# Teichoic acid biosynthesis - Limnohabitans sp. MORI2
KEGG pathway limm00552
Organism: Limnohabitans sp. MORI2 (Prokaryotes > Bacteria > Betaproteobacteria > Limnohabitans)
Genes are placed on KEGG's reference pathway by orthology. The organism may not use every step.
Only part of this genome's gene assignments is listed here.
Class: Metabolism > Glycan biosynthesis and metabolism

Teichoic acids (TAs) are a class of cell surface glycopolymers found in the cell wall of Gram-positive bacteria. They are anionic polymers consisting of glycerol phosphate (GroP) or ribitol phosphate (RboP) repeat units linked by phosphodiester bonds. There are two types of teichoic acids: wall teichoic acid (WTA), which is attached to peptidoglycan by a disaccharide linkage unit, and lipoteichoic acid (LTA), which is attached to the plasma membrane by the Glc-DAG anchor. The repat units of both WTA and LTA may further be modified by glycosyl residues and/or D-alanine esters, generating structural variations.

Reactions
- di-trans,poly-cis-Undecaprenyl diphosphate => di-trans,poly-cis-Undecaprenyl phosphate. di-trans,poly-cis-Undecaprenyl diphosphate + H2O <=> di-trans,poly-cis-Undecaprenyl phosphate + Orthophosphate (R05627, EC 3.6.1.27). Catalysed by undecaprenyl-diphosphatase: uppP (LMORI2_17190).
